Folate biosynthesis - Halomonas sp. 'Soap Lake #7'
KEGG pathway haso00790
Organism: Halomonas sp. 'Soap Lake #7' (Prokaryotes > Bacteria > other Gammaproteobacteria > Halomonas)
Derived from the reference map by orthology, which does not show that the pathway is active here.
Only part of this genome's gene assignments is listed here.
Class: Metabolism > Metabolism of cofactors and vitamins

Molybdenum cofactor biosynthesis, GTP => molybdenum cofactor (module M00880, complete in this genome):
(1) GTP => (8S)-3',8-Cyclo-7,8-dihydroguanosine 5'-triphosphate. GTP + S-Adenosyl-L-methionine + Reduced acceptor <=> (8S)-3',8-Cyclo-7,8-dihydroguanosine 5'-triphosphate + 5'-Deoxyadenosine + L-Methionine + Acceptor (R09394, EC 4.1.99.22). Catalysed by GTP 3',8-cyclase: B2G49_14940, B2G49_15260.
(2) (8S)-3',8-Cyclo-7,8-dihydroguanosine 5'-triphosphate => Precursor Z. (8S)-3',8-Cyclo-7,8-dihydroguanosine 5'-triphosphate + H2O <=> Precursor Z + Diphosphate (R11372, EC 4.6.1.17). Catalysed by cyclic pyranopterin monophosphate synthase: B2G49_08170.
(3) Precursor Z => Molybdopterin. Precursor Z + 2 Thiocarboxy-[sulfur-carrier protein] <=> Molybdopterin + 2 Sulfur-carrier protein (R09395, EC 2.8.1.12). Catalysed by molybdopterin synthase catalytic subunit: B2G49_08165.
(4) Molybdopterin => Adenylated molybdopterin. ATP + Molybdopterin <=> Diphosphate + Adenylated molybdopterin (R09726, EC 2.7.7.75). Catalysed by molybdopterin adenylyltransferase: B2G49_14875, B2G49_15275.
(5) Adenylated molybdopterin => Molybdoenzyme molybdenum cofactor. Adenylated molybdopterin + Molybdate <=> Molybdoenzyme molybdenum cofactor + AMP + H2O (R09735, EC 2.10.1.1). Catalysed by molybdopterin molybdotransferase: B2G49_14870, B2G49_14935, B2G49_15270.

Tetrahydrofolate biosynthesis, GTP => THF (module M00126, partly present):
(1) GTP => Formamidopyrimidine nucleoside triphosphate. GTP + H2O <=> Formamidopyrimidine nucleoside triphosphate (R00428, EC 3.5.4.16). Catalysed by GTP cyclohydrolase IA: B2G49_06555; GTP cyclohydrolase IB: B2G49_12625.
(2) Formamidopyrimidine nucleoside triphosphate => 2,5-Diaminopyrimidine nucleoside triphosphate. Formamidopyrimidine nucleoside triphosphate + H2O <=> 2,5-Diaminopyrimidine nucleoside triphosphate + Formate (R05046, EC 3.5.4.16). Catalysed by GTP cyclohydrolase IA: B2G49_06555; GTP cyclohydrolase IB: B2G49_12625.
(3) 2,5-Diaminopyrimidine nucleoside triphosphate <=> 2,5-Diamino-6-(5'-triphosphoryl-3',4'-trihydroxy-2'-oxopentyl)-amino-4-oxopyrimidine (R05048, EC 3.5.4.16). Catalysed by GTP cyclohydrolase IA: B2G49_06555; GTP cyclohydrolase IB: B2G49_12625.
(4) 2,5-Diamino-6-(5'-triphosphoryl-3',4'-trihydroxy-2'-oxopentyl)-amino-4-oxopyrimidine => 7,8-Dihydroneopterin 3'-triphosphate. 7,8-Dihydroneopterin 3'-triphosphate + H2O <=> 2,5-Diamino-6-(5'-triphosphoryl-3',4'-trihydroxy-2'-oxopentyl)-amino-4-oxopyrimidine (R04639, EC 3.5.4.16). Catalysed by GTP cyclohydrolase IA: B2G49_06555; GTP cyclohydrolase IB: B2G49_12625.
(5) 7,8-Dihydroneopterin 3'-triphosphate => Dihydroneopterin phosphate. Reaction R04638.
(6) Dihydroneopterin phosphate => 7,8-Dihydroneopterin. Reaction R04621.
(7) 7,8-Dihydroneopterin => 6-(Hydroxymethyl)-7,8-dihydropterin. 7,8-Dihydroneopterin <=> Glycolaldehyde + 6-(Hydroxymethyl)-7,8-dihydropterin (R03504, EC 4.1.2.25). Catalysed by 7,8-dihydroneopterin aldolase/epimerase/oxygenase: B2G49_12430.
(8) 6-(Hydroxymethyl)-7,8-dihydropterin => 6-Hydroxymethyl-7,8-dihydropterin diphosphate. ATP + 6-(Hydroxymethyl)-7,8-dihydropterin <=> AMP + 6-Hydroxymethyl-7,8-dihydropterin diphosphate (R03503, EC 2.7.6.3). Catalysed by 2-amino-4-hydroxy-6-hydroxymethyldihydropteridine diphosphokinase: B2G49_12435, B2G49_14590, B2G49_17610.
(9) From the product of step 7: 6-(Hydroxymethyl)-7,8-dihydropterin => Dihydropteroate. 6-(Hydroxymethyl)-7,8-dihydropterin + 4-Aminobenzoate <=> Dihydropteroate + H2O (R03066, EC 2.5.1.15). Catalysed by dihydropteroate synthase: B2G49_20905.
(10) From the product of step 8: 6-Hydroxymethyl-7,8-dihydropterin diphosphate => Dihydropteroate. 6-Hydroxymethyl-7,8-dihydropterin diphosphate + 4-Aminobenzoate <=> Diphosphate + Dihydropteroate (R03067, EC 2.5.1.15). Catalysed by dihydropteroate synthase: B2G49_20905.
(11) Dihydropteroate => Dihydrofolate. ATP + Dihydropteroate + L-Glutamate <=> ADP + Orthophosphate + Dihydrofolate (R02237, EC 6.3.2.12, 6.3.2.17). Catalysed by dihydrofolate synthase / folylpolyglutamate synthase: B2G49_08345.
(12) Dihydrofolate <=> Tetrahydrofolate. Tetrahydrofolate + NAD+ <=> Dihydrofolate + NADH + H+ (R00936, EC 1.5.1.3). Catalysed by dihydrofolate reductase: B2G49_04105. Alternatively: Tetrahydrofolate + NADP+ <=> Dihydrofolate + NADPH + H+ (R00939, EC 1.5.1.3). Catalysed by dihydrofolate reductase: B2G49_04105.

PreQ1 biosynthesis, GTP => 7-Aminomethyl-7-deazaguanine (module M00988, partly present):
(1) GTP => Formamidopyrimidine nucleoside triphosphate. Reaction R00428 (B2G49_06555, B2G49_12625), as in step 1 of module M00126.
(2) Formamidopyrimidine nucleoside triphosphate => 2,5-Diaminopyrimidine nucleoside triphosphate. Reaction R05046 (B2G49_06555, B2G49_12625), as in step 2 of module M00126.
(3) 2,5-Diaminopyrimidine nucleoside triphosphate => 2,5-Diamino-6-(5'-triphosphoryl-3',4'-trihydroxy-2'-oxopentyl)-amino-4-oxopyrimidine. Reaction R05048 (B2G49_06555, B2G49_12625), as in step 3 of module M00126.
(4) 2,5-Diamino-6-(5'-triphosphoryl-3',4'-trihydroxy-2'-oxopentyl)-amino-4-oxopyrimidine => 7,8-Dihydroneopterin 3'-triphosphate. Reaction R04639 (B2G49_06555, B2G49_12625), as in step 4 of module M00126.
(5) 7,8-Dihydroneopterin 3'-triphosphate => 6-Carboxy-5,6,7,8-tetrahydropterin. Reaction R09959.
(6) 6-Carboxy-5,6,7,8-tetrahydropterin => 7-Carboxy-7-carbaguanine. 6-Carboxy-5,6,7,8-tetrahydropterin <=> 7-Carboxy-7-carbaguanine + Ammonia (R10002, EC 4.3.99.3). Catalysed by 7-carboxy-7-deazaguanine synthase: B2G49_08070.
(7) 7-Carboxy-7-carbaguanine => 7-Cyano-7-carbaguanine. 2 ATP + Ammonia + 7-Carboxy-7-carbaguanine <=> 2 AMP + 2 Diphosphate + 7-Cyano-7-carbaguanine (R09978, EC 6.3.4.20). Catalysed by 7-cyano-7-deazaguanine synthase: B2G49_08065.
(8) 7-Cyano-7-carbaguanine => 7-Aminomethyl-7-carbaguanine. 7-Aminomethyl-7-carbaguanine + 2 NADP+ <=> 7-Cyano-7-carbaguanine + 2 NADPH + 2 H+ (R07605, EC 1.7.1.13). Catalysed by 7-cyano-7-deazaguanine reductase: B2G49_03590.

Further reactions:
GTP => 2,5-Diamino-6-(5-phospho-D-ribosylamino)pyrimidin-4(3H)-one. GTP + 4 H2O <=> Formate + 2,5-Diamino-6-(5-phospho-D-ribosylamino)pyrimidin-4(3H)-one + 2 Orthophosphate (R00425, EC 3.5.4.25). Catalysed by GTP cyclohydrolase II: B2G49_02810, B2G49_17695; 3,4-dihydroxy 2-butanone 4-phosphate synthase / GTP cyclohydrolase II: B2G49_10635.
7,8-Dihydroneopterin => 7,8-Dihydroxanthopterin. 7,8-Dihydroneopterin + Oxygen <=> 7,8-Dihydroxanthopterin + Formate + Glycolaldehyde (R11037, EC 1.13.11.81). Catalysed by 7,8-dihydroneopterin aldolase/epimerase/oxygenase: B2G49_12430.
7,8-Dihydroneopterin <=> 7,8-Dihydromonapterin (R11073, EC 5.1.99.8). Catalysed by 7,8-dihydroneopterin aldolase/epimerase/oxygenase: B2G49_12430.
Dihydrofolate <=> Folate. Dihydrofolate + NAD+ <=> Folate + NADH + H+ (R02235, EC 1.5.1.3). Catalysed by dihydrofolate reductase: B2G49_04105.
Folate => Tetrahydrofolate. Tetrahydrofolate + 2 NAD+ <=> Folate + 2 NADH + 2 H+ (R00937, EC 1.5.1.3). Catalysed by dihydrofolate reductase: B2G49_04105.
Tetrahydrofolate <=> THF-L-glutamate. ATP + Tetrahydrofolate + L-Glutamate <=> ADP + Orthophosphate + THF-L-glutamate (R00942, EC 6.3.2.17). Catalysed by dihydrofolate synthase / folylpolyglutamate synthase: B2G49_08345.
Folate => Tetrahydrofolate. Tetrahydrofolate + 2 NADP+ <=> Folate + 2 NADPH + 2 H+ (R00940, EC 1.5.1.3). Catalysed by dihydrofolate reductase: B2G49_04105.
Dihydrofolate <=> Folate. Dihydrofolate + NADP+ <=> Folate + NADPH + H+ (R02236, EC 1.5.1.3). Catalysed by dihydrofolate reductase: B2G49_04105.
4a-Hydroxytetrahydrobiopterin => Dihydrobiopterin. 4a-Hydroxytetrahydrobiopterin <=> Dihydrobiopterin + H2O (R04734, EC 4.2.1.96). Catalysed by 4a-hydroxytetrahydrobiopterin dehydratase: B2G49_08295.
7,8-Dihydrobiopterin => Tetrahydrobiopterin. Tetrahydrobiopterin + NADP+ <=> 7,8-Dihydrobiopterin + NADPH + H+ (R11765, EC 1.5.1.3). Catalysed by dihydrofolate reductase: B2G49_04105.
Molybdoenzyme molybdenum cofactor => Guanylyl molybdenum cofactor. Molybdoenzyme molybdenum cofactor + GTP <=> Guanylyl molybdenum cofactor + Diphosphate (R11581, EC 2.7.7.77). Catalysed by molybdenum cofactor guanylyltransferase: B2G49_14930.
Molybdoenzyme molybdenum cofactor => Cytidylyl molybdenum cofactor. Molybdoenzyme molybdenum cofactor + CTP <=> Cytidylyl molybdenum cofactor + Diphosphate (R11582, EC 2.7.7.76). Catalysed by molybdenum cofactor cytidylyltransferase: B2G49_16120.
Chorismate => 4-Amino-4-deoxychorismate. Chorismate + L-Glutamine <=> 4-Amino-4-deoxychorismate + L-Glutamate (R01716, EC 2.6.1.85). Catalysed by para-aminobenzoate synthetase component I: B2G49_10385.
4-Amino-4-deoxychorismate => 4-Aminobenzoate. 4-Amino-4-deoxychorismate <=> 4-Aminobenzoate + Pyruvate (R05553, EC 4.1.3.38). Catalysed by 4-amino-4-deoxychorismate lyase: B2G49_05490.
THF-polyglutamate <=> THF-polyglutamate. ATP + THF-polyglutamate(n) + L-Glutamate <=> ADP + Orthophosphate + THF-polyglutamate(n+1) (R04241, EC 6.3.2.17). Catalysed by dihydrofolate synthase / folylpolyglutamate synthase: B2G49_08345.

Modules complete in this genome:
Molybdenum cofactor biosynthesis, GTP => molybdenum cofactor (M00880)
